One subsystem of P1_F7 (Mvgnu/glyclact), a genome-scale metabolic model of an organism or community that the file does not name: 10 reactions and 13 genes.
The model file names no subsystems; reactions are grouped by the subsystem or pathway that their identifiers have in BiGG, VMH, KEGG or MetaCyc, so a group may be only a fragment of its pathway.

reaction | equation | compartment | EC | gene rule | PMID
3-hydroxyacyl-CoA dehydratase (3-hydroxyisobutyryl-CoA) (mitochondria) | 2-Methylprop-2-enoyl-CoA + H2O → (S)-3-Hydroxyisobutyryl-CoA | cytosol | 4.2.1.17 | GPOEDKCD_03280 | -
2 Methylprop 2 enoyl CoA  2 Methylbut 2 enoyl CoA | Trans-2-Methylbut-2-enoyl-CoA + H2O → (S)-3-Hydroxy-2-methylbutyryl-CoA | cytosol | 4.2.1.17 | GPOEDKCD_00456 or GPOEDKCD_02291 or GPOEDKCD_03280 | -
3 hydroxyacyl CoA dehydrogenase  2 Methylacetoacetyl CoA | (S)-3-Hydroxy-2-methylbutyryl-CoA + Nicotinamide adenine dinucleotide ⇌ 2-Methyl-3-acetoacetyl-CoA + H+ + Nicotinamide adenine dinucleotide - reduced | cytosol | 1.1.1.178, 1.1.1.35 | GPOEDKCD_00227 or GPOEDKCD_03200 | -
2-Methylacetyl-CoA thiolase | 2-Methyl-3-acetoacetyl-CoA + Coenzyme A → Acetyl-CoA + Propanoyl-CoA | cytosol | 2.3.1.16, 2.3.1.9 | GPOEDKCD_03199 | -
Methylcrotonoyl-CoA carboxylase | 3-Methylbut-2-enoyl-CoA + ATP + Bicarbonate → 3-Methylglutaconyl-CoA + ADP + H+ + Phosphate | cytosol | 6.4.1.4 | GPOEDKCD_02288 or GPOEDKCD_02289 | -
Methylglutaconyl-CoA hydratase | 3-Methylglutaconyl-CoA + H2O ⇌ Hydroxymethylglutaryl CoA | cytosol | 4.2.1.18 | - | -
MCTC_1 | 3-Methylbut-2-enoyl-CoA + ATP + Bicarbonate → 3-Methylglutaconyl-CoA + ADP + Phosphate + H+ | cytosol | - | GPOEDKCD_01219 | -
2-oxoisovalerate dehydrogenase (acylating; 4-methyl-2-oxopentaoate) | 4-Methyl-2-oxopentanoate + Coenzyme A + Nicotinamide adenine dinucleotide ⇌ CO2 + Isovaleryl-CoA + Nicotinamide adenine dinucleotide - reduced | cytosol | 1.2.1.25 | GPOEDKCD_00056 and GPOEDKCD_00057 and GPOEDKCD_00058 and GPOEDKCD_00059 | -
2-oxoisovalerate dehydrogenase (acylating; 3-methyl-2-oxobutanoate) | 3-Methyl-2-oxobutanoate + Coenzyme A + Nicotinamide adenine dinucleotide → CO2 + Isobutyryl-CoA + Nicotinamide adenine dinucleotide - reduced | cytosol | 1.2.1.25 | GPOEDKCD_00056 and GPOEDKCD_00057 and GPOEDKCD_00058 and GPOEDKCD_00059 | -
2-oxoisovalerate dehydrogenase (acylating; 3-methyl-2-oxopentanoate) | (S)-3-Methyl-2-oxopentanoate + Coenzyme A + Nicotinamide adenine dinucleotide → 2-Methylbutanoyl-CoA + CO2 + Nicotinamide adenine dinucleotide - reduced | cytosol | 1.2.1.25 | GPOEDKCD_00056 and GPOEDKCD_00057 and GPOEDKCD_00058 and GPOEDKCD_00059 | -

Subsystem: Valine, leucine and isoleucine degradation